A KEGG organism pathway
Organism: Xanthomonas oryzae pv. oryzae MAFF 311018 (Prokaryotes > Bacteria > other Gammaproteobacteria > Xanthomonas)
The steps and any description are KEGG's general ones. This genome's genes are matched to them by orthology.

Genes:
XOO3394: RNA polymerase beta subunit [K03043; EC 2.7.7.6]
XOO3393: RNA polymerase beta' subunit [K03046; EC 2.7.7.6]
XOO3363: RNA polymerase alpha subunit [K03040; EC 2.7.7.6]
XOO1045: RNA polymerase omega subunit [K03060; EC 2.7.7.6]

Name of this pathway: RNA polymerase - Xanthomonas oryzae pv. oryzae MAFF 311018
KEGG pathway xom03020
Class: Genetic Information Processing > Transcription
